AGORA2 Helicobacter pylori Hp H 28: Lysine metabolism
Organism: Helicobacter pylori Hp H 28
13 reactions and 18 genes.
Reactions are grouped by the subsystem they have in other AGORA2 strains.

1. Lysine biosynthesis AAA pathway 2/AcetylCoA to Lysine
   N2-Acetyl-L-aminoadipyl-delta-phosphate + NADPH => N2-Acetyl-L-aminoadipate semialdehyde + NADP+ + phosphate  (cytoplasm)
   Genes: AYS28_RS01085 or WP_000860801.1

2. N2-(D-1-carboxylethyl)-L-lysine:NADP+ oxidoreductase (L-lysine-forming)
   H2O + Lysopine + NADP+ <=> H+ + L-lysine + NADPH + Pyruvate  (cytoplasm)
   Genes: WP_000404514.1 or AYS28_RS01650

3. lysine decarboxylase, EC 4.1.1.18
   H+ + L-lysine => 1,5-Diaminopentane + CO2  (cytoplasm)
   Genes: WP_001158560.1 or AYS28_RS03020

4. 4-hydroxy-tetrahydrodipicolinate synthase
   L-Aspartate 4-semialdehyde + Pyruvate <=> 4-hydroxy-tetrahydrodipicolinate + H2O + H+  (cytoplasm)
   Genes: 992041.3.1019.peg

5. 4-hydroxy-tetrahydrodipicolinate reductase
   4-hydroxy-tetrahydrodipicolinate + H+ + NADH <=> H2O + NAD+ + 2,3,4,5-Tetrahydrodipicolinate  (cytoplasm)
   Genes: 992041.3.1160.peg

6. tetrahydrodipicolinate succinylase, EC 2.3.1.117
   H2O + Succinyl-CoA + 2,3,4,5-Tetrahydrodipicolinate => CoA + N-Succinyl-2-L-amino-6-oxoheptanedioate  (cytoplasm)
   Genes: 992041.3.720.peg

7. succinyldiaminopimelate transaminase, EC 2.6.1.17
   2-Oxoglutarate + N-Succinyl-LL-2,6-diaminoheptanedioate <=> L-glutamate + N-Succinyl-2-L-amino-6-oxoheptanedioate  (cytoplasm)
   Genes: 992041.3.718_9.peg

8. N6-(L-1,3-Dicarboxypropyl)-L-lysine:NAD+ oxidoreductase
   H2O + NAD+ + L-saccharopinate(1-) <=> L-allysine + L-glutamate + H+ + NADH  (cytoplasm)
   Genes: WP_000557679.1

9. N-acetyl-L,L-diaminopimelate deacetylase, EC 3.5.1.47
   H2O + N6-Acetyl-LL-2,6-diaminoheptanedioate <=> LL-2,6-Diaminoheptanedioate + Acetate  (cytoplasm)
   Genes: 992041.3.656_17.peg

10. diaminopimelate epimerase, EC 5.1.1.7
   LL-2,6-Diaminoheptanedioate <=> meso-2,6-Diaminoheptanedioate  (cytoplasm)
   Genes: WP_000232473.1 or AYS28_RS03285

11. diaminopimelate decarboxylase, EC 4.1.1.20
   meso-2,6-Diaminoheptanedioate + H+ => CO2 + L-lysine  (cytoplasm)
   Genes: 992041.3.1023_21.peg or 992041.3.3_21.peg

12. succinyl-diaminopimelate desuccinylase, EC 3.5.1.18
   H2O + N-Succinyl-LL-2,6-diaminoheptanedioate => LL-2,6-Diaminoheptanedioate + Succinate  (cytoplasm)
   Genes: 992041.3.458.peg

13. rxn01421
   2-oxoadipate(2-) + NAD+ + Ammonium <=> 2-aminomuconate(2-) + H2O + H+ + NADH  (cytoplasm)
   Genes: WP_001169335.1

Genes: 992041.3.1160.peg, 992041.3.1019.peg, AYS28_RS01085, WP_000860801.1, WP_000404514.1, AYS28_RS01650, 992041.3.656_17.peg, 992041.3.1023_21.peg, 992041.3.3_21.peg, WP_000232473.1, AYS28_RS03285, WP_001158560.1, AYS28_RS03020, WP_000557679.1, 992041.3.458.peg, 992041.3.718_9.peg, 992041.3.720.peg, WP_001169335.1